One subsystem of Frondihabitans sp. Leaf304 (dtriadis/ModelSEEDpy), a genome-scale metabolic model of Frondihabitans sp. Leaf304: 6 reactions and 6 genes.
The model file names no subsystems; reactions are grouped by the subsystem or pathway that their identifiers have in BiGG, VMH, KEGG or MetaCyc, so a group may be only a fragment of its pathway.

1. Pyridoxamine-5'-phosphate:oxygen oxidoreductase (deaminating), EC 1.4.3.5
   H2O + O2 + Pyridoxamine phosphate → NH3 + Pyridoxal phosphate + H2O2  (cytosol)
   Genes: ASF54_RS02855

2. Pyridoxine:NADP+ 4-oxidoreductase, EC 1.1.1.65
   NADP + Pyridoxol ⇌ NADPH + H+ + Pyridoxal  (cytosol)
   Genes: ASF54_RS09630

3. O-Phospho-4-hydroxy-L-threonine phospho-lyase (adding water), EC 4.2.3.1
   H2O + 4-(Phosphonooxy)-threonine → Phosphate + 4-Hydroxy-L-threonine  (cytosol)
   Genes: ASF54_RS02820

4. Pyridoxal 5-phosphate synthase
   L-Glutamine + Glyceraldehyde3-phosphate + D-Ribulose5-phosphate → 3 H2O + Phosphate + Pyridoxal phosphate + L-Glutamate + H+  (cytosol)
   Genes: ASF54_RS01650 and ASF54_RS01645

5. O-Phospho-4-hydroxy-L-threonine:2-oxoglutarate aminotransferase, EC 2.6.1.52
   2-Oxoglutarate + 4-(Phosphonooxy)-threonine ⇌ L-Glutamate + 2-Oxo-3-hydroxy-4-phosphobutanoate  (cytosol)
   Genes: ASF54_RS13260

6. Pyridoxine 5-phosphate:oxygen oxidoreductase (deaminating), EC 1.4.3.5
   O2 + Pyridoxine phosphate → Pyridoxal phosphate + H2O2  (cytosol)
   Genes: ASF54_RS02855

Subsystem: Vitamin B6 metabolism